One subsystem of 2702.95 (emmamglass/bacterialvaginosis_interactions), a genome-scale metabolic model of Gardnerella vaginalis: 8 reactions and 7 genes.
The model file names no subsystems; reactions are grouped by the subsystem or pathway that their identifiers have in BiGG, VMH, KEGG or MetaCyc, so a group may be only a fragment of its pathway.
Gene identifiers with a prefix, such as clt:CM240_0702, appear to be sequence matches in KEGG and can belong to other species.

1. Hydroxymethylpyrimidine Kinase (Phosphorylating), EC 2.7.1.49
   Toxopyrimidine + ATP ⇌ ADP + H+ + 4-Amino-5-phosphomethyl-2-methylpyrimidine  (cytosol)
   Genes: clt:CM240_0702

2. Hydroxymethylpyrimidine Phosphokinase, EC 2.7.4.7
   4-Amino-5-phosphomethyl-2-methylpyrimidine + ATP ⇌ 4-Amino-2-methyl-5-diphosphomethylpyrimidine + ADP  (cytosol)
   Genes: clt:CM240_0702

3. Tmp-Ppase, EC 2.5.1.3
   4-Methyl-5--2-phosphoethyl-thiazole + H+ + 4-Amino-2-methyl-5-diphosphomethylpyrimidine ⇌ Thiamine phosphate + PPi  (cytosol)
   Genes: lacy:A4V08_32375

4. Rxnqt-4191.D, EC 3.1.3.-, 3.1.3.100, 3.1.3.2
   H2O + Thiamine phosphate → Phosphate + H+ + Thiamin  (cytosol)
   Genes: psuu:Psuf_007680

5. Thiamine Pyrophosphokinase, EC 2.7.6.2
   ATP + Thiamin ⇌ AMP + TPP + H+  (cytosol)
   Genes: pdo:PSDT_0659

6. Thiamin Diphosphate Phosphohydrolase, EC 3.6.1.15
   TPP + H2O ⇌ Phosphate + H+ + Thiamine phosphate  (cytosol)
   Genes: psuu:Psuf_007680

7. Thiamin Hydrolase, EC 3.5.99.2
   4-Methyl-5--2-hydroxyethyl-thiazole + Toxopyrimidine → Thiamin + H2O  (cytosol)
   Genes: bly:A2T55_03760 or ruk:A4V00_18115

8. Hydroxyethylthiazole Kinase, EC 2.7.1.50
   ATP + 4-Methyl-5--2-hydroxyethyl-thiazole ⇌ ADP + H+ + 4-Methyl-5--2-phosphoethyl-thiazole  (cytosol)
   Genes: fpa:FPR_05880

Genes: clt:CM240_0702, lacy:A4V08_32375, bly:A2T55_03760, ruk:A4V00_18115, psuu:Psuf_007680, fpa:FPR_05880, pdo:PSDT_0659

Subsystem: Thiamine metabolism